One subsystem of Gut microbiome atlas model msp_0171, a genome-scale metabolic model of Blautia hansenii (metagenomic species pangenome msp_0171): 10 reactions.
The model file names no subsystems; reactions are grouped by the subsystem or pathway that their identifiers have in BiGG, VMH, KEGG or MetaCyc, so a group may be only a fragment of its pathway.

reaction | equation | compartment | EC | gene rule | PMID
ATP:4-amino-5-hydroxymethyl-2-methylpyrimidine 5-phosphotransferase | ATP + Toxopyrimidine => ADP + 4-Amino-5-phosphomethyl-2-methylpyrimidine | cytosol | 2.7.1.49 | - | -
ATP:4-amino-2-methyl-5-phosphomethylpyrimidine phosphotransferase | ATP + 4-Amino-5-phosphomethyl-2-methylpyrimidine <=> ADP + 4-Amino-2-methyl-5-diphosphomethylpyrimidine | cytosol | 2.7.4.7 | - | -
2-Methyl-4-amino-5-hydroxymethylpyrimidine-diphosphate:4-methyl-5- | H+ + 4-Methyl-5--2-phosphoethyl-thiazole + 4-Amino-2-methyl-5-diphosphomethylpyrimidine <=> PPi + Thiamine phosphate | cytosol | 2.5.1.3 | - | -
thiamin phosphatase, extracellular | H2O + Thiamine phosphate => Phosphate + H+ + Thiamin | cytosol | 3.1.3.-, 3.1.3.2 | - | -
ATP:thiamin pyrophosphotransferase | ATP + Thiamin => AMP + TPP | cytosol | 2.7.6.2 | - | -
Thiamin diphosphate phosphohydrolase | H2O + TPP => Phosphate + H+ + Thiamine phosphate | cytosol | 3.6.1.15 | - | -
ATP:thiamin pyrophosphotransferase | ATP + TPP <=> ADP + Thiamin triphosphate | cytosol | 2.7.4.15, 2.7.6.2 | - | -
ATP:4-methyl-5-(2-hydroxyethyl)-thiazole 2-phosphotransferase | ATP + 4-Methyl-5--2-hydroxyethyl-thiazole => ADP + 4-Methyl-5--2-phosphoethyl-thiazole | cytosol | 2.7.1.50 | - | -
1-Deoxy-D-xylulose-5-phosphate pyruvate-lyase (carboxylating) | Pyruvate + H+ + Glyceraldehyde3-phosphate => CO2 + 1-deoxy-D-xylulose5-phosphate | cytosol | 2.2.1.7 | - | -
L-cysteine:[ThiI] sulfurtransferase | L-Cysteine + C15811 <=> L-Alanine + C15812 | cytosol | 2.8.1.7 | - | -

Subsystem: Thiamine metabolism